Path2Models BMID000000142630: C5-Branched dibasic acid metabolism
Organism: Bacillus subtilis subsp. natto (strain BEST195)
6 reactions and 9 genes.
The model assigns no subsystems; reactions are grouped by the KEGG pathway of their KEGG reaction, so a group may be only a fragment of its pathway. Arrows are two-way because the pipeline did not curate directions.

- H2O + citraconate(2-) ⇌ D-erythro-3-methylmalate(2-) in the intracellular. R03898 (EC 4.2.1.35), encoded by BSNT_04106 or BSNT_04107.
- NADH(2-) + CO(2) + 2-oxobutanoate ⇌ D-erythro-3-methylmalate(2-) + NAD(+) in the intracellular. (2R,3S)-3-methylmalate:NAD+ oxidoreductase (EC 1.1.1.85, 1.1.1.n5), encoded by BSNT_04108.
- H2O + citraconate(2-) ⇌ D-citramalate(2-) in the intracellular. (R)-2-Methylmalate hydro-lyase (EC 4.2.1.35), encoded by BSNT_04106 or BSNT_04107.
- H(+) + 2 pyruvate ⇌ CO(2) + 2-acetyllactate in the intracellular. pyruvate:pyruvate acetaldehydetransferase (decarboxylating) (EC 2.2.1.6, 4.1.3.18), encoded by BSNT_04111 or BSNT_04112 or BSNT_05487.
- H(+) + 2-acetyllactate ⇌ CO(2) + (R)-acetoin in the intracellular. 2-Acetolactate carboxy-lyase (EC 4.1.1.5), encoded by BSNT_05486.
- CoA + itaconate(2-) + ATP ⇌ itaconyl-CoA(5-) + ADP + phosphate in the intracellular. Itaconate:CoA ligase (ADP-forming) (EC 6.2.1.5), encoded by BSNT_02628 or BSNT_02629.